Butanoate metabolism in an organism or community that the file does not name
Subsystem of SRR9220019.asm1 (Gibbons-Lab/2021_microbiome_course_data), a genome-scale metabolic model of an organism or community that the file does not name. It holds 14 reactions and 21 genes.
The model file names no subsystems; reactions are grouped by the subsystem or pathway that their identifiers have in BiGG, VMH, KEGG or MetaCyc, so a group may be only a fragment of its pathway.

1. Alcohol dehydrogenase (butanol) NADP depnedent, EC 1.1.1.-, 1.1.1.1, 1.1.1.188, 1.1.1.2, 1.1.1.21
   Butanol + NADP+ → Butanal + H+ + NADPH  (cytosol)
   Genes: k141_27_74

2. Butanol synthase, EC 1.1.1.-
   Butanal + H+ + NADH ⇌ 1-Butanol + NAD+  (cytosol)
   Genes: k141_27_74 or k141_37_351 or k141_40_119 or k141_48_16 or k141_76_336 or k141_77_13

3. Butanol synthase (NADPH), EC 1.1.1.-, 1.1.1.1, 1.1.1.188, 1.1.1.2, 1.1.1.21
   Butanal + H+ + NADPH → 1-Butanol + NADP+  (cytosol)
   Genes: k141_115_13 or k141_27_74

4. 3-HYDROXYBUTYRATE-DEHYDROGENASE-RXN, EC 1.1.1.30
   (R)-3-Hydroxybutanoate + NAD+ ⇌ Acetoacetate + H+ + NADH  (cytosol)
   Genes: k141_29_189

5. BNOCA
   Butanoyl-CoA + H+ + NADPH → Butanal + CoA + NADP+  (cytosol)
   Genes: k141_27_74

6. Butyryl-coA reductase (NADH), EC 1.2.1.10, 1.2.1.57, 1.2.1.87
   Butanoyl-CoA + H+ + NADH → Butanal + CoA + NAD+  (cytosol)
   Genes: k141_27_74

7. R R  butanediol dehydrogenase, EC 1.1.1.4
   R R 2 3 Butanediol + NAD+ ⇌ R Acetoin + H+ + NADH  (cytosol)
   Genes: k141_37_197 or k141_37_390 or k141_40_20 or k141_80_69

8. Acetoin dehydrogenase, EC 1.1.1.303
   R Acetoin + NAD+ → Diacetyl + H+ + NADH  (cytosol)
   Genes: k141_29_189 or k141_37_351

9. ACTD_1
   Diacetyl + NADH + H+ → R Acetoin + NAD+  (cytosol)
   Genes: k141_54_57

10. Acetoin dehydrogenase
   R Acetoin + NADP+ → Diacetyl + H+ + NADPH  (cytosol)
   Genes: k141_29_189 or k141_37_351

11. SAOR
   Diacetyl + NADH + H+ → S-acetoin + NAD+  (cytosol)
   Genes: k141_54_57

12. AAAN
   Acetaldehyde + Acetyl-CoA + H+ + NADH ⇌ S-acetoin + CoA + NAD+  (cytosol)
   Genes: k141_77_96

13. HCO3 equilibration reaction, EC 4.2.1.1
   CO2 + H2O ⇌ H+ + Bicarbonate  (cytosol)
   Genes: k141_100_55 or k141_27_42 or k141_84_149 (can also be spontaneous)

14. HMGL_2
   Hydroxymethylglutaryl CoA → Acetoacetate + Acetyl-CoA  (cytosol)
   Genes: k141_53_5 or k141_75_15 or k141_76_235 or k141_84_63